Pentose and glucuronate interconversions in Blautia gnavus ERR171257
Subsystem of AGORA2 Blautia gnavus ERR171257, a genome-scale metabolic model of Blautia gnavus ERR171257, version 2.01. It holds 15 reactions and 15 genes.

1. L-arabinitol:NADP oxidoreductase (ABTOXy), EC 1.1.1.21
   L-arabinitol + NADP+ ⇌ L-arabinose + H+ + NADPH  (cytosol)
   Genes: ERR171257.contigs.RAST.CDS.2546

2. L-arabinose isomerase (ARAI), EC 5.3.1.4
   L-arabinose ⇌ L-Ribulose  (cytosol)

3. altronate hydrolase (ALTRH), EC 4.2.1.7
   D-Altronate → 2-Dehydro-3-deoxy-D-gluconate + H2O  (cytosol)
   Genes: ERR171257.contigs.RAST.CDS.2423

4. 2-dehydro-3-deoxygluconokinase (DDGLK), EC 2.7.1.178, 2.7.1.45
   2-Dehydro-3-deoxy-D-gluconate + ATP → 2-Dehydro-3-deoxy-D-gluconate 6-phosphate + ADP + H+  (cytosol)
   Genes: ERR171257.contigs.RAST.CDS.2944 or ERR171257.contigs.RAST.CDS.1775

5. glucuronate isomerase (D-glucuronate) (GUI1), EC 5.3.1.12
   D-glucuronate ⇌ D-Fructuronate  (cytosol)
   Genes: ERR171257.contigs.RAST.CDS.439 or ERR171257.contigs.RAST.CDS.2424 or ERR171257.contigs.RAST.CDS.1778

6. Mannonate oxidoreductase (MANAO), EC 1.1.1.57
   D-Mannonate + NAD+ ⇌ D-Fructuronate + H+ + NADH  (cytosol)
   Genes: ERR171257.contigs.RAST.CDS.1779

7. glucuronate isomerase (D-galacturonate) (GUI2), EC 5.3.1.12
   D-Galacturonate ⇌ D-Tagaturonate  (cytosol)
   Genes: ERR171257.contigs.RAST.CDS.2424 or ERR171257.contigs.RAST.CDS.439 or ERR171257.contigs.RAST.CDS.1778

8. tagaturonate reductase (TAGURr), EC 1.1.1.58
   D-Altronate + NAD+ ⇌ H+ + NADH + D-Tagaturonate  (cytosol)
   Genes: ERR171257.contigs.RAST.CDS.2422

9. Lacaldehyde reductase (R-propane-1,2-diol forming), NADPH (LCARRy), EC 1.1.1.21
   H+ + (R)-lactaldehyde + NADPH ⇌ (R)-propane-1,2-diol + NADP+  (cytosol)
   Genes: ERR171257.contigs.RAST.CDS.1784

10. D-mannonate hydrolyase (MNNH), EC 4.2.1.8
   D-Mannonate → 2-Dehydro-3-deoxy-D-gluconate + H2O  (cytosol)
   Genes: ERR171257.contigs.RAST.CDS.2871 or ERR171257.contigs.RAST.CDS.1780

11. L-ribulose-phosphate 4-epimerase (RBP4E), EC 5.1.3.4
   L-Ribulose 5-phosphate ⇌ D-xylulose 5-phosphate(2-)  (cytosol)
   Genes: ERR171257.contigs.RAST.CDS.1506

12. Rhamnulokinase (RMK2), EC 2.7.1.5
   ATP + L-xylulose ⇌ ADP + H+ + L-Xylulose 1-phosphate  (cytosol)
   Genes: ERR171257.contigs.RAST.CDS.1810

13. xylose isomerase (XYLI1), EC 5.3.1.5
   aldehydo-D-xylose ⇌ D-xylulose  (cytosol)

14. 3-Dehydro-L-gulonate:NAD+ 2-oxidoreductase (3DGUR), EC 1.1.1.130
   3-dehydro-L-gulonate + NADP+ ⇌ (4R,5S)-4,5,6-trihydroxy-2,3-dioxohexanoate + H+ + NADPH  (cytosol)
   Genes: ERR171257.contigs.RAST.CDS.2866

15. 2,3 dioxo-L-gulonate reductase (DOGULNR), EC 1.1.1.-
   (4R,5S)-4,5,6-trihydroxy-2,3-dioxohexanoate + H+ + NADH → 3-dehydro-L-gulonate + NAD+  (cytosol)
   Genes: ERR171257.contigs.RAST.CDS.2866